837.83 (emmamglass/PATHGENN): Streptomycin biosynthesis
Organism: Porphyromonas gingivalis
6 reactions and 9 genes.
The model file names no subsystems; reactions are grouped by the subsystem or pathway that their identifiers have in BiGG, VMH, KEGG or MetaCyc, so a group may be only a fragment of its pathway.
Gene identifiers with a prefix, such as xyl:ET495_09035, appear to be sequence matches in KEGG and can belong to other species.

reaction | equation | compartment | EC | gene rule | PMID
Dttp:Alpha-D-Glucose-1-Phosphate Thymidylyltransferase | TTP + Glucose-1-phosphate <-> PPi + dTDPglucose | cytosol | 2.7.7.24 | xyl:ET495_09035 or pgi:PG_1563 | -
Dtdp-Glucose 4,6-Dehydratase | dTDPglucose -> H2O + dTDP-4-oxo-6-deoxy-D-glucose | cytosol | 4.2.1.46 | pgi:PG_1560 | -
dTDP-4-dehydro-6-deoxy-D-glucose 3,5-epimerase | dTDP-4-oxo-6-deoxy-D-glucose <-> dTDP-4-oxo-L-rhamnose | cytosol | 5.1.3.13 | pgi:PG_1562 | -
Dtdp-4-Dehydrorhamnose Reductase | NADPH + H+ + dTDP-4-oxo-L-rhamnose <-> dTDP-rhamnose + NADP | cytosol | 1.1.1.133 | pgi:PG_1561 | -
Hexokinase | D-Glucose + ATP <-> ADP + H+ + D-glucose-6-phosphate | cytosol | 2.7.1.1, 2.7.1.2 | myl:C3E77_01360 or pgt:PGTDC60_0564 | -
myo-Inositol:NAD+ 2-oxidoreductase | L-Inositol + NAD <-> 2-Inosose + NADH + H+ | cytosol | 1.1.1.18 | saci:Sinac_5086 or bsau:DWV08_14330 | -